Propanoate metabolism in Mesorhizobium ciceri bv. biserrulae (strain HAMBI 2942 / LMG 23838 / WSM1271)
Subsystem of Path2Models BMID000000140976, a genome-scale metabolic model of Mesorhizobium ciceri bv. biserrulae (strain HAMBI 2942 / LMG 23838 / WSM1271). It holds 23 reactions and 33 genes.
The model assigns no subsystems; reactions are grouped by the KEGG pathway of their KEGG reaction, so a group may be only a fragment of its pathway. Arrows are two-way because the pipeline did not curate directions.

- CoA + acetoacetyl-CoA(4-) <-> 2 acetyl-CoA(4-) in the intracellular. Acetyl-CoA:acetyl-CoA C-acetyltransferase (EC 2.3.1.16, 2.3.1.9), encoded by Mesci_1329 or Mesci_4919 or Mesci_6002.
- CoA + 3-oxopropanoate + NAD(+) <-> NADH(2-) + CO(2) + acetyl-CoA(4-) in the intracellular. 3-Oxopropanoate:NAD+ oxidoreductase (decarboxylating, CoA-acetylating) (EC 1.2.1.-, 1.2.1.18, 1.2.1.27), encoded by Mesci_1228 or MetaCyc_GHQ5_1237_MONOMER.
- CO(2) + acetyl-CoA(4-) + NADPH <-> CoA + 3-oxopropanoate + NADP(+) in the intracellular. 3-Oxopropanoate:NADP+ oxidoreductase (decarboxylating, CoA-acetylating) (EC 1.2.1.-, 1.2.1.18), encoded by Mesci_1228.
- 3-oxopropanoate + L-alanine zwitterion <-> beta-alanine zwitterion + pyruvate in the intracellular. L-Alanine:3-oxopropanoate aminotransferase (EC 2.6.1.18), encoded by Mesci_3099 or Mesci_0044 or Mesci_5288.
- 3-oxopropanoate + L-glutamate <-> beta-alanine zwitterion + 2-oxoglutarate in the intracellular. beta-alanine:2-oxoglutarate aminotransferase (EC 2.6.1.19, 2.6.1.55), encoded by Mesci_0044 or Mesci_5288 or Mesci_3099.
- H(+) + malonyl-CoA(5-) + NADPH <-> CoA + 3-oxopropanoate + NADP(+) in the intracellular. 3-oxopropanoate:NADP+ oxidoreductase (CoA-malonylating) (EC 1.2.1.-, 1.2.1.18, 1.2.1.75), encoded by Mesci_1228.
- H(+) + acetone + NADPH <-> propan-2-ol + NADP(+) in the intracellular. Propan-2-ol:NADP+ oxidoreductase (EC 1.1.1.2, 1.1.1.80), no gene assigned.
- H(+) + malonyl-CoA(5-) + ADP + phosphate <-> acetyl-CoA(4-) + ATP + bicarbonate in the intracellular. Acetyl-CoA:carbon-dioxide ligase (ADP-forming) (EC 6.4.1.2), encoded by Mesci_0452 or Mesci_1504 or Mesci_3557 or Mesci_3558 or Mesci_5404 or Mesci_6224 or Mesci_6225.
- H(+) + (S)-methylmalonyl-CoA(5-) + ADP + phosphate <-> ATP + bicarbonate + propionyl-CoA(4-) in the intracellular. Propanoyl-CoA:carbon-dioxide ligase (ADP-forming) (EC 6.4.1.3), encoded by Mesci_3668 or Mesci_4168.
- CoA + NAD(+) + (S)-methylmalonate semialdehyde <-> NADH(2-) + CO(2) + propionyl-CoA(4-) in the intracellular. (S)-Methylmalonate semialdehyde:NAD+ oxidoreductase (CoA-propanoylating) (EC 1.2.1.27), encoded by Mesci_1228.
- H(+) + acetoacetate <-> CO(2) + acetone in the intracellular. Acetoacetate carboxy-lyase (acetone-forming) (EC 4.1.1.4), encoded by Mesci_1460.
- H(+) + NADH(2-) + (R)-methylmalonyl-CoA(5-) <-> CoA + NAD(+) + (S)-methylmalonate semialdehyde in the intracellular. 3-Oxopropanoate:NAD+ oxidoreductase (decarboxylating, CoA-acetylating) (EC 1.2.1.18), encoded by Mesci_1228.
- H(+) + NADH(2-) + propanal <-> propan-1-ol + NAD(+) in the intracellular. Propane-1,3-diol:NAD+ 1-oxidoreductase (EC 1.1.1.1, 1.1.1.202), encoded by MetaCyc_GHQ5_6003_MONOMER.
- H(+) + AMP + propionyl-CoA(4-) <-> CoA + propanoyl-AMP(1-) in the intracellular. Propionyladenylate:CoA propionyltransferase (EC 6.2.1.1, 6.2.1.17), encoded by Mesci_0223 or Mesci_1162.
- H(+) + ATP + propionate <-> diphosphate(3-) + propanoyl-AMP(1-) in the intracellular. ATP:propanoate adenylyltransferase (EC 2.8.3.1, 6.2.1.1, 6.2.1.17), encoded by Mesci_0223 or Mesci_1162.
- Electron-transferring flavoprotein + propionyl-CoA(4-) <-> a reduced electron-transfer flavoprotein + acryloyl-CoA(4-) in the intracellular. Propanoyl-CoA:(acceptor) 2,3-oxidoreductase (EC 1.3.8.7, 1.3.99.3), encoded by Mesci_0109 or Mesci_6003.
- H2O + acryloyl-CoA(4-) <-> 3-hydroxypropanoyl-CoA(4-) in the intracellular. 3-Hydroxypropionyl-CoA hydro-lyase (EC 4.2.1.116, 4.2.1.17), encoded by Mesci_6001 or Mesci_6037.
- ATP + propionate <-> propanoyl phosphate + ADP in the intracellular. ATP:propanoate phosphotransferase (EC 2.7.2.1, 2.7.2.15), encoded by Mesci_3747.
- NH4(+) + 2-oxobutanoate <-> 1-aminocyclopropanecarboxylic acid zwitterion + H2O in the intracellular. 1-aminocyclopropane-1-carboxylate aminohydrolase (isomerizing) (EC 3.5.99.7), encoded by Mesci_5801 or MetaCyc_GHQ5_5863_MONOMER.
- ADP + phosphate + succinyl-CoA(5-) <-> CoA + succinate(2-) + ATP in the intracellular. Succinate:CoA ligase (ADP-forming) (EC 6.2.1.4, 6.2.1.5), encoded by Mesci_0988 or Mesci_0990.
- H(+) + CoA + succinate(2-) + GTP <-> GDP(2-) + phosphate + succinyl-CoA(5-) in the intracellular. Succinate:CoA ligase (GDP-forming) (EC 6.2.1.4), encoded by Mesci_0988 or Mesci_0990.
- succinyl-CoA(5-) <-> (R)-methylmalonyl-CoA(5-) in the intracellular. (R)-Methylmalonyl-CoA CoA-carbonylmutase (EC 5.4.99.2), encoded by Mesci_4913 or Mesci_4914.
- (R)-methylmalonyl-CoA(5-) <-> (S)-methylmalonyl-CoA(5-) in the intracellular. Methylmalonyl-CoA epimerase (EC 5.1.99.1), encoded by Mesci_3301.